Organism: Homo sapiens
Category: Metabolite Pathway / Metabolic

Description:
A triglyceride (TG, triacylglycerol, TAG, or triacylglyceride) is an ester derived from glycerol and three fatty acids. Triglycerides are the main constituents of body fat in humans and other animals, as well as vegetable fat. They are also present in the blood to enable the bidirectional transference of adipose fat and blood glucose from the liver, and are a major component of human skin oils. (Wikipedia) De novo biosynthesis of triglycerides is also known as the phosphatidic acid pathway, and it is mainly associated with the liver and adipose tissue. All membrane-localized enzymes are coloured dark green in the image. First, dihydroxyacetone phosphate (or glycerone phosphate) from glycolysis is used by the cytosolic enzyme glycerol-3-phosphate dehydrogenase [NAD(+)] to synthesize sn-glycerol 3-phosphate. Second, the mitochondrial outer membrane enzyme glycerol-3-phosphate acyltransferase esterifies an acyl-group to the sn-1 position of sn-glycerol 3-phosphate to form 1-acyl-sn-glycerol 3-phosphate (lysophosphatidic acid or LPA). The next three steps are localized to the endoplasmic reticulum membrane. The enzyme 1-acyl-sn-glycerol-3-phosphate acyltransferase converts LPA into phosphatidic acid (1,2-diacyl-sn-glycerol 3-phosphate) by esterifying an acyl-group to the sn-2 position of the glycerol backbone. Next, magnesium-dependent phosphatidate phosphatase catalyzes the conversion of phosphatidic acid into diacylglycerol. Last, the enzyme diacylglycerol O-acyltransferase synthesizes triacylglycerol from diacylglycerol and a fatty acyl-CoA.

Proteins:
Glycerol-3-phosphate acyltransferase 1, mitochondrial (GPAM, Q9HCL2); Glycerol-3-phosphate dehydrogenase [NAD(+)], cytoplasmic (GPD1, P21695); 1-acyl-sn-glycerol-3-phosphate acyltransferase alpha (AGPAT1, Q99943); Diacylglycerol O-acyltransferase 1 (DGAT1, O75907); Phosphatidate phosphatase LPIN1 (LPIN1, Q14693)

Metabolites:
Coenzyme A; DG(i-21:0/i-22:0/0:0); Dihydroxyacetone phosphate; Glycerol 3-phosphate; Hydrogen Ion; Isodocosanoyl-CoA; Isoheneicosanoyl-CoA; Isooctadecanoyl-CoA; LPA(i-21:0/0:0); NAD; NADH; PA(i-21:0/i-22:0); Phosphate; TG(i-21:0/i-22:0/i-18:0); Water

Steps:
1. NADH + Dihydroxyacetone phosphate + Hydrogen Ion => NAD + Glycerol 3-phosphate; enzyme: Glycerol-3-phosphate dehydrogenase [NAD(+)], cytoplasmic (GPD1)
2. Isoheneicosanoyl-CoA + Glycerol 3-phosphate => Coenzyme A + LPA(i-21:0/0:0); enzyme: Glycerol-3-phosphate acyltransferase 1, mitochondrial (GPAM)
3. LPA(i-21:0/0:0) + Isodocosanoyl-CoA => Coenzyme A + PA(i-21:0/i-22:0); enzyme: 1-acyl-sn-glycerol-3-phosphate acyltransferase alpha (AGPAT1)
4. Water + PA(i-21:0/i-22:0) => DG(i-21:0/i-22:0/0:0) + Phosphate; enzyme: Phosphatidate phosphatase LPIN1 (LPIN1)
5. DG(i-21:0/i-22:0/0:0) + Isooctadecanoyl-CoA => Coenzyme A + TG(i-21:0/i-22:0/i-18:0); enzyme: Diacylglycerol O-acyltransferase 1 (DGAT1)

Linked pathways:
Glycolysis via Dihydroxyacetone phosphate

References:
PMID 18238778, PMID 21873652, PMID 16214399, PMID 8944226, PMID 24549054, PMID 7772607, PMID 14702039, PMID 17974005

Pathway: De Novo Triacylglycerol Biosynthesis TG(i-21:0/i-22:0/i-18:0) (SMP0041545, PW042449)